folate transformations I in Haemophilus haemolyticus
Subsystem of Generated by homology with MetaCyc database (JunGeng/Microbiota-D3), a genome-scale metabolic model of Haemophilus haemolyticus. It holds 8 reactions and 7 genes.

- ATP + N5-Formyl-THF-Glu-N → 5-10-METHENYL-THF-GLU-N + ADP + phosphate in the system. methenyltetrahydrofolate synthetase;5-formyltetrahydrofolate cycloligase;5,10-methenyltetrahydrofolate synthetase;5-formyltetrahydrofolate cyclo-ligase (EC 6.3.3.2), encoded by WP_005646922.1. Rhea 10489; KEGG R02301.
- (-)CH2H4folate + NADP+ ⇌ 5-10-METHENYL-THF-GLU-N + NADPH in the system. NADP-dependent methylene tetrahydrofolate dehydrogenase;NADP+-dependent methylenetetrahydrofolate dehydrogenase;NADP-dependent methylenetetrahydrofolate dehydrogenase;5,10-methylenetetrahydrofolate:NADP+ oxidoreductase (EC 1.5.1.5), encoded by WP_005643942.1. Rhea 22815; KEGG R01220.
- 5-10-METHENYL-THF-GLU-N + H2O ⇌ FORMYL-THF-GLU-N + H+ in the system. methenyl tetrahydrofolate cyclohydrolase;methenyltetrahydrofolate cyclohydrolase;5,10-methenyltetrahydrofolate 5-hydrolase (decyclizing);5,10-methenyl-tetrahydropteroyl-[gamma-Glu] 5-hydrolase (decyclizing) (EC 3.5.4.9), encoded by WP_005643942.1. Rhea 23703; KEGG R01655.
- FORMYL-THF-GLU-N + H2O → formate + H+ + H4PteGlun in the system. 10-formyltetrahydrofolate hydrolase;formyltetrahydrofolate deformylase (EC 3.5.1.10), encoded by WP_032826499.1. Rhea 19834; KEGG R00944.
- L-serine + H4PteGlun ⇌ glycine + (-)CH2H4folate + H2O in the system. serine hydroxymethyltransferase;5,10-methylenetetrahydrofolate:glycine hydroxymethyltransferase (EC 2.1.2.1), encoded by WP_005645550.1. Rhea 15484; KEGG R00945.
- glycine + NAD+ + H4PteGlun ⇌ ammonium + CO2 + (-)CH2H4folate + NADH in the system. gcv system;glycine decarboxylase;glycine cleavage complex, encoded by WP_005646505.1. Rhea 27761; KEGG R01221.
- (-)CH2H4folate + NADH + H+ → 5-METHYL-THF-GLU-N + NAD+ in the system. 5,10-methylenetetrahydrofolate reductase;methylene tetrahydrofolate reductase (EC 1.5.1.20), encoded by WP_005645002.1. KEGG R07168.
- 5-METHYL-THF-GLU-N + L-homocysteine → L-methionine + H4PteGlun in the system. cob(I)alamin-dependent methionine synthase (EC 2.1.1.13), encoded by WP_100209107.1. Rhea 11173; KEGG R00946.